Monobactam biosynthesis - Bifidobacterium animalis subsp. lactis Bi-07
KEGG pathway bls00261
Organism: Bifidobacterium animalis subsp. lactis Bi-07 (Prokaryotes > Bacteria > Actinomycetota > Bifidobacterium)
Projected from a reference pathway through KEGG orthologs, so not all of it need apply to this organism.
Class: Metabolism > Biosynthesis of other secondary metabolites

Monobactams are beta-lactam antibiotics containing a monocyclic beta-lactam nucleus, which is structurally different from penicillin and cephalosporin core structures with another fused ring. This diagram shows biosynthesis of nocardicin A, a naturally occurring monobactam, via the pentapeptide formed by condensation of L-4-hydroxyphenylglycine (L-pHPG), L-arginine and L-serine. Other naturally occurring monobactams are also shown but the biosynthetic pathway is not yet fully characterized. Sulfazecin and other 3-aminomonobactamic acid derivatives are derived from serine or threonine, and tabtoxinine-beta-lactam is a phytotoxin. Aztreonam, a synthetic monobactam originally isolated as SQ 26,180 from Chromobacterium violaceum, is the first clinically used monobactam.

## Reactions
  L-Aspartate => 4-Phospho-L-aspartate. ATP + L-Aspartate <=> ADP + 4-Phospho-L-aspartate (R00480, EC 2.7.2.4). Catalysed by aspartate kinase: W91_0216.
  Pyruvate + L-Aspartate 4-semialdehyde => (2S,4S)-4-Hydroxy-2,3,4,5-tetrahydrodipicolinate. L-Aspartate 4-semialdehyde + Pyruvate <=> (2S,4S)-4-Hydroxy-2,3,4,5-tetrahydrodipicolinate + H2O (R10147, EC 4.3.3.7). Catalysed by 4-hydroxy-tetrahydrodipicolinate synthase: W91_1366.
  (2S,4S)-4-Hydroxy-2,3,4,5-tetrahydrodipicolinate => 2,3,4,5-Tetrahydrodipicolinate. 2,3,4,5-Tetrahydrodipicolinate + NAD+ + H2O <=> (2S,4S)-4-Hydroxy-2,3,4,5-tetrahydrodipicolinate + NADH + H+ (R04198, EC 1.17.1.8). Catalysed by 4-hydroxy-tetrahydrodipicolinate reductase: W91_1367.
  (2S,4S)-4-Hydroxy-2,3,4,5-tetrahydrodipicolinate => 2,3,4,5-Tetrahydrodipicolinate. 2,3,4,5-Tetrahydrodipicolinate + NADP+ + H2O <=> (2S,4S)-4-Hydroxy-2,3,4,5-tetrahydrodipicolinate + NADPH + H+ (R04199, EC 1.17.1.8). Catalysed by 4-hydroxy-tetrahydrodipicolinate reductase: W91_1367.

## Other genes on the map
  W91_0218: Aspartate-semialdehyde dehydrogenase [K00133; EC 1.2.1.11]
